1623.0 (lanl/friendlyNets): Pantothenate and CoA biosynthesis
Organism: Ligilactobacillus ruminis
8 reactions and 5 genes.
The model file names no subsystems; reactions are grouped by the subsystem or pathway that their identifiers have in BiGG, VMH, KEGG or MetaCyc, so a group may be only a fragment of its pathway.

- apo-ACP + CoA <=> Adenosine 3-5-bisphosphate + ACP in the cytosol. CoA:apo-[acyl-carrier-protein] pantetheinephosphotransferase (EC 2.7.8.-, 2.7.8.7), encoded by WP_003698925.1.
- PAN + ATP => ADP + H+ + 4-phosphopantothenate in the cytosol. ATP:pantothenate 4'-phosphotransferase (EC 2.7.1.33), encoded by WP_003692201.1.
- CTP + L-Cysteine + 4-phosphopantothenate => (R)-4'-Phosphopantothenoyl-L-cysteine + PPi + CMP + 2 H+ in the cytosol. (R)-4'-Phosphopantothenate:L-cysteine ligase (EC 6.3.2.5), encoded by WP_003694245.1.
- H+ + (R)-4'-Phosphopantothenoyl-L-cysteine => CO2 + Phosphopantetheine in the cytosol. N-[(R)-4'-Phosphopantothenoyl]-L-cysteine carboxy-lyase (EC 4.1.1.36), encoded by WP_003694245.1.
- Phosphopantetheine + ATP => PPi + Dephospho-CoA in the cytosol. ATP:pantetheine-4'-phosphate adenylyltransferase (EC 2.7.7.3), encoded by WP_003694310.1.
- Dephospho-CoA + ATP => ADP + CoA + H+ in the cytosol. ATP:dephospho-CoA 3'-phosphotransferase (EC 2.7.1.24), encoded by WP_003698068.1.
- ATP + L-Cysteine + 4-phosphopantothenate => PPi + AMP + 2 H+ + (R)-4'-Phosphopantothenoyl-L-cysteine in the cytosol. (R)-4'-Phosphopantothenate:L-cysteine ligase (EC 6.3.2.5, 6.3.2.51), encoded by WP_003694245.1.
- Pantetheine + ATP => ADP + H+ + Phosphopantetheine in the cytosol. ATP:pantothenate 4'-phosphotransferase (EC 2.7.1.33, 2.7.1.34), encoded by WP_003692201.1.

Genes: WP_003694245.1, WP_003698068.1, WP_003694310.1, WP_003698925.1, WP_003692201.1